# Tryptophan metabolism - Shewanella sp. LC6
KEGG pathway shen00380
Organism: Shewanella sp. LC6 (Prokaryotes > Bacteria > other Gammaproteobacteria > Alteromonadales)
Genes are placed on KEGG's reference pathway by orthology. The organism may not use every step.
Only part of this genome's gene assignments is listed here.
Class: Metabolism > Amino acid metabolism

[Reactions]
  3-Hydroxyanthranilate => Cinnavalininate. 2 3-Hydroxyanthranilate + 4 Oxygen <=> Cinnavalininate + 2 Superoxide + 2 Hydrogen peroxide + 2 H+ (R02670, EC 1.11.1.21). Catalysed by catalase-peroxidase: katG (FJD32_001835), katG (FJD32_019715).
  2-Oxoadipate => Glutaryl-CoA. 2-Oxoadipate + CoA + NAD+ <=> Glutaryl-CoA + CO2 + NADH + H+ (R01933, EC 1.2.1.-). Catalysed by dihydrolipoyl dehydrogenase: lpdA (FJD32_020880); 2-oxoglutarate dehydrogenase E2 component (dihydrolipoamide succinyltransferase): odhB (FJD32_013825).
  Crotonoyl-CoA => (S)-3-Hydroxybutanoyl-CoA. (S)-3-Hydroxybutanoyl-CoA <=> Crotonoyl-CoA + H2O (R03026, EC 4.2.1.17). Catalysed by 3-hydroxyacyl-CoA dehydrogenase / enoyl-CoA hydratase / 3-hydroxybutyryl-CoA epimerase: fadJ (FJD32_008205); 3-hydroxyacyl-CoA dehydrogenase / enoyl-CoA hydratase / 3-hydroxybutyryl-CoA epimerase / enoyl-CoA isomerase: fadB (FJD32_000070).
  (S)-3-Hydroxybutanoyl-CoA => Acetoacetyl-CoA. (S)-3-Hydroxybutanoyl-CoA + NAD+ <=> Acetoacetyl-CoA + NADH + H+ (R01975, EC 1.1.1.35). Catalysed by 3-hydroxyacyl-CoA dehydrogenase / enoyl-CoA hydratase / 3-hydroxybutyryl-CoA epimerase: fadJ; 3-hydroxyacyl-CoA dehydrogenase / enoyl-CoA hydratase / 3-hydroxybutyryl-CoA epimerase / enoyl-CoA isomerase: fadB.
